One subsystem of A. rectalis ATCC 33656 (complicatedZ/CGP), a genome-scale metabolic model of an organism or community that the file does not name: 3 reactions and 3 genes.
The model file names no subsystems; reactions are grouped by the subsystem or pathway that their identifiers have in BiGG, VMH, KEGG or MetaCyc, so a group may be only a fragment of its pathway.

- ATP + D-fructose-1-phosphate → ADP + H+ + D-fructose-1,6-bisphosphate in the cytosol. ATP:D-fructose-1-phosphate 6-phosphotransferase (EC 2.7.1.56), encoded by AMLOPFJK_00017.
- D-fructose-1-phosphate ⇌ Glycerone-phosphate + D-Glyceraldehyde in the cytosol. D-Fructose 1-phosphate D-glyceraldehyde-3-phosphate-lyase (EC 4.1.2.13), encoded by AMLOPFJK_00654.
- D-mannose-6-phosphate ⇌ D-Mannose1-phosphate in the cytosol. D-Mannose 6-phosphate 1,6-phosphomutase (EC 5.4.2.8), encoded by AMLOPFJK_02459.

Subsystem: Fructose and mannose metabolism